SRR9206169.asm1 (Gibbons-Lab/2021_microbiome_course_data): Transport, Outer Membrane
Organism: an organism or community that the file does not name
22 reactions and 7 genes.
The model file names no subsystems; reactions are grouped by the subsystem or pathway that their identifiers have in BiGG, VMH, KEGG or MetaCyc, so a group may be only a fragment of its pathway.

- 1,4-alpha-D-glucan [extracellular space] -> 1,4-alpha-D-glucan [periplasm]. 1,4-alpha-D-glucan transport via diffusion (extracellular to periplasm) irreversible (EC 2.4.1.161), no gene assigned.
- Ampicillin [extracellular space] <-> Ampicillin [periplasm]. Ampicilin transport  extracellular, no gene assigned.
- L-Carnosine [extracellular space] <-> L-Carnosine [periplasm]. L Carnosine transport via diffusion  extracellular to periplasm, no gene assigned.
- Chloramphenicol [periplasm] + H+ [periplasm] -> Chloramphenicol [extracellular space] + H+ [cytosol]. Chloramphenicol transport via TolC system, encoded by k141_38_28 or (k141_34_47 and k141_76_71) or (k141_34_45 and k141_41_120 and k141_76_71).
- Deoxyadenosine [extracellular space] <-> Deoxyadenosine [periplasm]. Deoxyadenosine transport via diffusion (extracellular to periplasm), no gene assigned.
- Deoxycytidine [extracellular space] <-> Deoxycytidine [periplasm]. Deoxycytidine transport via diffusion (extracellular to periplasm), no gene assigned.
- Doxorubicin [periplasm] + H+ [periplasm] -> Doxorubicin [extracellular space] + H+ [cytosol]. Doxorubicin transport via TolC system, encoded by k141_34_47 and k141_76_71.
- Deoxyuridine [extracellular space] <-> Deoxyuridine [periplasm]. Deoxyuridine transport via diffusion (extracellular to periplasm), no gene assigned.
- Fe(III)dicitrate [extracellular space] + H+ [periplasm] -> Fe(III)dicitrate [periplasm] + H+ [cytosol]. Ferric-dicitrate transport via ton system (extracellular), encoded by k141_27_79.
- Fe-enterobactin [extracellular space] + H+ [periplasm] -> Fe-enterobactin [periplasm] + H+ [cytosol]. Fe-enterobactin transport via ton system (extracellular), encoded by k141_27_79.
- Fusidic acid [periplasm] + H+ [periplasm] -> Fusidic acid [extracellular space] + H+ [cytosol]. Fusidic acid transport via TolC system, encoded by k141_34_47 and k141_76_71.
- M-Xylene [extracellular space] <-> M-Xylene [periplasm]. M xylene  outer membrane porin transport, no gene assigned.
- H+ [periplasm] + Protoheme [extracellular space] -> H+ [cytosol] + Protoheme [periplasm]. Heme ton dependend transport system  extracellular to periplasm, encoded by k141_3_29.
- Pentanoate [extracellular space] <-> Pentanoate [periplasm]. Pentanoate transport via diffusion (extracellular to periplasm), no gene assigned.
- P-methyltoluene [extracellular space] <-> P-methyltoluene [periplasm]. P xylene  outer membrane porin transport, no gene assigned.
- 3 Hydroxypentanoic acid [periplasm] <-> 3 Hydroxypentanoic acid [extracellular space]. R 3 Hydroxy acid transport diffusion C50  extracellular to periplasm, no gene assigned.
- H+ [periplasm] + Salmochelin-S4-Fe-III [extracellular space] -> H+ [cytosol] + Salmochelin-S4-Fe-III [periplasm]. Salmochelin S4 Fe III transport via ton system extracellular, encoded by k141_3_29.
- 2 4 6 Trinitrotoluene [extracellular space] -> 2 4 6 Trinitrotoluene [periplasm]. Trinitrotoluene transport via diffusion  extracellular to periplasm  irreversible, no gene assigned.
- Toluene [extracellular space] <-> Toluene [periplasm]. Toluene  outer membrane porin transport, no gene assigned.
- H+ [periplasm] + Tetracycline [periplasm] -> H+ [cytosol] + Tetracycline [extracellular space]. Tetracycline transport via TolC system, encoded by k141_38_28 or (k141_34_47 and k141_76_71) or (k141_34_45 and k141_41_120 and k141_76_71).
- Novobiocin [extracellular space] <-> Novobiocin [periplasm]. Novobiocin transport via diffusion (extracellular to periplasm), spontaneous (no gene).
- H+ [periplasm] + Novobiocin [periplasm] -> H+ [cytosol] + Novobiocin [extracellular space]. Novobiocin transport via TolC system, encoded by k141_34_47 and k141_76_71.

Genes: k141_38_28, k141_34_47, k141_76_71, k141_34_45, k141_41_120, k141_27_79, k141_3_29